Metabolic pathways - Chryseobacterium sp. PMSZPI (part 3 of 3)
KEGG pathway chrr01100
Organism: Chryseobacterium sp. PMSZPI (Prokaryotes > Bacteria > Bacteroidota > Chryseobacterium)
Projected from a reference pathway through KEGG orthologs, so not all of it need apply to this organism.
Only part of this genome's gene assignments is listed here.

[Further reactions]
* (8S)-3',8-Cyclo-7,8-dihydroguanosine 5'-triphosphate <=> Precursor Z. (8S)-3',8-Cyclo-7,8-dihydroguanosine 5'-triphosphate + H2O <=> Precursor Z + Diphosphate (R11372, EC 4.6.1.17). Catalysed by cyclic pyranopterin monophosphate synthase: moaC (ACL0VS_18090).
* L-Serine <=> Pyruvate. L-Serine <=> Pyruvate + Ammonia (R00220, EC 4.3.1.19). Catalysed by threonine dehydratase: ilvA.
* 8-Amino-7-(carboxyamino)nonanoate <=> Dethiobiotin. 8-Amino-7-(carboxyamino)nonanoate + ATP <=> Dethiobiotin + ADP + Orthophosphate (R12934, EC 6.3.3.3). Catalysed by dethiobiotin synthetase: bioD.
* N6-(1,2-Dicarboxyethyl)-AMP <=> AMP. N6-(1,2-Dicarboxyethyl)-AMP <=> Fumarate + AMP (R01083, EC 4.3.2.2). Catalysed by adenylosuccinate lyase: purB.
* Xanthosine 5'-phosphate <=> GMP. ATP + Xanthosine 5'-phosphate + Ammonia <=> AMP + Diphosphate + GMP (R01230, EC 6.3.5.2). Catalysed by GMP synthase (glutamine-hydrolysing): guaA (ACL0VS_16975).
* Xanthosine 5'-phosphate <=> GMP. ATP + Xanthosine 5'-phosphate + L-Glutamine + H2O <=> AMP + Diphosphate + GMP + L-Glutamate (R01231, EC 6.3.5.2). Catalysed by GMP synthase (glutamine-hydrolysing): guaA.
* UMP <=> UDP. ATP + UMP <=> ADP + UDP (R00158, EC 2.7.4.22). Catalysed by uridylate kinase: pyrH (ACL0VS_19955).
* Sulfate <=> Adenylyl sulfate. ATP + Sulfate <=> Diphosphate + Adenylyl sulfate (R00529, EC 2.7.7.4). Catalysed by sulfate adenylyltransferase subunit 2: cysD (ACL0VS_09480).
* 3'-Phosphoadenylyl sulfate <=> Sulfite. Thioredoxin + 3'-Phosphoadenylyl sulfate <=> Thioredoxin disulfide + Sulfite + Adenosine 3',5'-bisphosphate (R02021, EC 1.8.4.8). Catalysed by phosphoadenosine phosphosulfate reductase: ACL0VS_09475.
* UDP-alpha-D-galactose <=> UDP-glucose. UDP-glucose <=> UDP-alpha-D-galactose (R00291, EC 5.1.3.2). Catalysed by UDP-glucose 4-epimerase: galE (ACL0VS_17065).
* dTDP-4-dehydro-beta-L-rhamnose <=> dTDP-L-rhamnose. dTDP-L-rhamnose + NADP+ <=> dTDP-4-dehydro-beta-L-rhamnose + NADPH + H+ (R02777, EC 1.1.1.133). Catalysed by dTDP-4-dehydrorhamnose reductase: rfbD (ACL0VS_07210).
* UDP-2-acetamido-2,6-dideoxy-beta-L-talose <=> UDP-N-acetyl-beta-L-fucosamine (R10676, EC 5.1.3.28). Catalysed by UDP-N-acetyl-L-fucosamine synthase: wecB (ACL0VS_04220).
* 3-Phosphonooxypyruvate <=> O-Phospho-L-serine. O-Phospho-L-serine + 2-Oxoglutarate <=> 3-Phosphonooxypyruvate + L-Glutamate (R04173, EC 2.6.1.52). Catalysed by phosphoserine aminotransferase: serC.
* Prephenate <=> Phenylpyruvate. Prephenate <=> Phenylpyruvate + H2O + CO2 (R01373, EC 4.2.1.51). Catalysed by prephenate dehydratase: pheA (ACL0VS_16755).
* Phenylpyruvate <=> L-Phenylalanine. L-Phenylalanine + 2-Oxoglutarate <=> Phenylpyruvate + L-Glutamate (R00694, EC 2.6.1.9). Catalysed by histidinol-phosphate aminotransferase: hisC.
* L-Arogenate <=> L-Phenylalanine. L-Arogenate <=> L-Phenylalanine + H2O + CO2 (R00691, EC 4.2.1.51). Catalysed by prephenate dehydratase: pheA.
* O-Acetyl-L-serine + Hydrogen sulfide <=> L-Cysteine. O-Acetyl-L-serine + Hydrogen sulfide <=> L-Cysteine + Acetate (R00897, EC 2.5.1.47). Catalysed by cysteine synthase: cysK (ACL0VS_09495).
* Starch <=> D-Glucose 1-phosphate. Starch + Orthophosphate <=> Amylose + D-Glucose 1-phosphate (R02111, EC 2.4.1.1). Catalysed by glycogen phosphorylase: glgP (ACL0VS_13590).
* Hexadecanoic acid <=> Palmitoyl-CoA. ATP + Hexadecanoic acid + CoA <=> AMP + Palmitoyl-CoA + Diphosphate (R01280, EC 6.2.1.3). Catalysed by long-chain-fatty-acid---CoA ligase: ACL0VS_03075, ACL0VS_15875.
* Ubiquinone + NADH + H+ => Ubiquinol + NAD+. Ubiquinone + NADH + H+ + 4 H+ <=> Ubiquinol + NAD+ + 4 H+ (R11945, EC 7.1.1.2). Catalysed by NADH-quinone oxidoreductase subunit A: ACL0VS_13050; NADH-quinone oxidoreductase subunit D: nuoD (ACL0VS_13035); NADH-quinone oxidoreductase subunit E: nuoE (ACL0VS_13030); NADH-quinone oxidoreductase subunit F: nuoF (ACL0VS_13015); NADH-quinone oxidoreductase subunit H: nuoH (ACL0VS_13000); NADH-quinone oxidoreductase subunit K: nuoK (ACL0VS_12980); NADH-quinone oxidoreductase subunit L: nuoL (ACL0VS_12975).
* 2-Oxoadipate <=> Glutaryl-CoA. 2-Oxoadipate + CoA + NAD+ <=> Glutaryl-CoA + CO2 + NADH + H+ (R01933, EC 1.2.1.-). Catalysed by dihydrolipoyl dehydrogenase: lpdA.
* Fumarate <=> L-Aspartate. L-Aspartate <=> Fumarate + Ammonia (R00490, EC 4.3.1.1). Catalysed by aspartate ammonia-lyase: aspA (ACL0VS_14645).
* L-Glutamate <=> L-Glutamine. L-Glutamine + H2O <=> L-Glutamate + Ammonia (R00256, EC 3.5.1.2, 6.3.5.5). Catalysed by glutaminase: glsA (ACL0VS_02575); carbamoyl-phosphate synthase large subunit: carB.
* L-Glutamate <=> D-Glutamate (R00260, EC 5.1.1.3). Catalysed by glutamate racemase: murI (ACL0VS_12785).
* Acetaldehyde <=> Acetate. Acetaldehyde + NADP+ + H2O <=> Acetate + NADPH + H+ (R00711, EC 1.2.1.-). Catalysed by aldehyde dehydrogenase: ACL0VS_03475.
* Pyruvate <=> Acetyl-CoA. Pyruvate + CoA + NAD+ <=> Acetyl-CoA + CO2 + NADH + H+ (R00209, EC 1.2.1.104). Catalysed by pyruvate dehydrogenase E1 component subunit alpha: pdhA (ACL0VS_18630); dihydrolipoyl dehydrogenase: lpdA.
* Phosphoenolpyruvate <=> Pyruvate. Nucleoside triphosphate + Pyruvate <=> NDP + Phosphoenolpyruvate (R02320, EC 2.7.1.40). Catalysed by pyruvate kinase: pyk.
* 2-Oxoglutarate <=> Succinyl-CoA. 2-Oxoglutarate + CoA + NAD+ <=> Succinyl-CoA + CO2 + NADH + H+ (R08549, EC 1.2.1.105). Catalysed by dihydrolipoyl dehydrogenase: lpdA.
* D-Glutamate <=> D-Glutamine. D-Glutamine + H2O <=> D-Glutamate + Ammonia (R01579, EC 3.5.1.2). Catalysed by glutaminase: glsA.
* L-Phenylalanine <=> 2-Phenylacetamide. L-Phenylalanine + Oxygen <=> 2-Phenylacetamide + CO2 (R00698, EC 1.11.1.21). Catalysed by catalase-peroxidase: katG (ACL0VS_04865).
* 4-Coumaryl alcohol <=> p-Hydroxyphenyl lignin (R04007, EC 1.11.1.21). Catalysed by catalase-peroxidase: katG.
* Coniferyl alcohol <=> Guaiacyl lignin (R02596, EC 1.11.1.21). Catalysed by catalase-peroxidase: katG.
* Sinapyl alcohol <=> Syringyl lignin (R03919, EC 1.11.1.21). Catalysed by catalase-peroxidase: katG.
* Itaconate <=> Itaconyl-CoA. ATP + Itaconate + CoA <=> ADP + Orthophosphate + Itaconyl-CoA (R02404, EC 6.2.1.5). Catalysed by succinyl-CoA synthetase alpha subunit: sucD; succinyl-CoA synthetase beta subunit: sucC.
* GDP <=> GTP. GTP + Pyruvate <=> GDP + Phosphoenolpyruvate (R00430, EC 2.7.1.40). Catalysed by pyruvate kinase: pyk.
* Xanthosine 5'-phosphate <=> Xanthosine. Xanthosine 5'-phosphate + H2O <=> Xanthosine + Orthophosphate (R02719, EC 3.1.3.5). Catalysed by 5'/3'-nucleotidase: surE.
* Xanthosine <=> Xanthine. Xanthosine + Orthophosphate <=> Xanthine + alpha-D-Ribose 1-phosphate (R02297, EC 2.4.2.1). Catalysed by purine-nucleoside phosphorylase: deoD.
* dGTP <=> dGMP. dGTP + H2O <=> dGMP + Diphosphate (R01855, EC 3.6.1.-). Catalysed by XTP/dITP diphosphohydrolase: rdgB (ACL0VS_15910).
* Deoxyguanosine <=> dGMP. dGMP + H2O <=> Deoxyguanosine + Orthophosphate (R01968, EC 3.1.3.5). Catalysed by 5'/3'-nucleotidase: surE.
* Deoxyguanosine <=> Guanine. Deoxyguanosine + Orthophosphate <=> Guanine + 2-Deoxy-D-ribose 1-phosphate (R01969, EC 2.4.2.1). Catalysed by purine-nucleoside phosphorylase: deoD.
* Tetrahydrofolate <=> 10-Formyltetrahydrofolate. L-Methionyl-tRNA + 10-Formyltetrahydrofolate <=> Tetrahydrofolate + N-Formylmethionyl-tRNA (R03940, EC 2.1.2.9). Catalysed by methionyl-tRNA formyltransferase: fmt (ACL0VS_05060).
* Tetrahydrofolate <=> 5,10-Methenyltetrahydrofolate. 5'-Phosphoribosylglycinamide + 5,10-Methenyltetrahydrofolate + H2O <=> 5'-Phosphoribosyl-N-formylglycinamide + Tetrahydrofolate (R04326, EC 2.1.2.2). Catalysed by phosphoribosylglycinamide formyltransferase 1: purN.
* Adenosine <=> Adenine. Adenosine + Orthophosphate <=> Adenine + alpha-D-Ribose 1-phosphate (R01561, EC 2.4.2.1). Catalysed by purine-nucleoside phosphorylase: deoD.
* dATP <=> dADP. dATP + Pyruvate <=> dADP + Phosphoenolpyruvate (R01138, EC 2.7.1.40). Catalysed by pyruvate kinase: pyk.
* dAMP <=> Deoxyadenosine. dAMP + H2O <=> Deoxyadenosine + Orthophosphate (R02088, EC 3.1.3.5). Catalysed by 5'/3'-nucleotidase: surE.
* Deoxyadenosine <=> Adenine. Deoxyadenosine + Orthophosphate <=> Adenine + 2-Deoxy-D-ribose 1-phosphate (R02557, EC 2.4.2.1). Catalysed by purine-nucleoside phosphorylase: deoD.
* Hypoxanthine <=> Deoxyinosine. Deoxyinosine + Orthophosphate <=> Hypoxanthine + 2-Deoxy-D-ribose 1-phosphate (R02748, EC 2.4.2.1). Catalysed by purine-nucleoside phosphorylase: deoD.
* Dimethylallyl diphosphate <=> tRNA containing 6-isopentenyladenosine. Dimethylallyl diphosphate + tRNA adenine <=> Diphosphate + tRNA containing 6-isopentenyladenosine (R01122, EC 2.5.1.75). Catalysed by tRNA dimethylallyltransferase: miaA (ACL0VS_05175).
* D-Fructose 1-phosphate <=> Glycerone phosphate. D-Fructose 1-phosphate <=> Glycerone phosphate + D-Glyceraldehyde (R02568, EC 4.1.2.13). Catalysed by fructose-bisphosphate aldolase, class II: fbaA.
* beta-D-Glucose <=> beta-D-Glucose 6-phosphate. ATP + beta-D-Glucose <=> ADP + beta-D-Glucose 6-phosphate (R01600, EC 2.7.1.2). Catalysed by glucokinase: ACL0VS_15475.
* CMP <=> Cytidine. CMP + H2O <=> Cytidine + Orthophosphate (R00511, EC 3.1.3.5). Catalysed by 5'/3'-nucleotidase: surE.
* CMP <=> Cytidine. ATP + Cytidine <=> ADP + CMP (R00513, EC 2.7.1.48). Catalysed by uridine kinase: udk (ACL0VS_00160).
* CMP <=> Cytidine. UTP + Cytidine <=> UDP + CMP (R00516). Catalysed by uridine kinase: udk.
* CMP <=> Cytidine. GTP + Cytidine <=> GDP + CMP (R00517, EC 2.7.1.48). Catalysed by uridine kinase: udk.
* CMP <=> Cytidine. dATP + Cytidine <=> dADP + CMP (R01548). Catalysed by uridine kinase: udk.
* CMP <=> Cytidine. dGTP + Cytidine <=> dGDP + CMP (R02091). Catalysed by uridine kinase: udk.
* CMP <=> Cytidine. dCTP + Cytidine <=> dCDP + CMP (R02371). Catalysed by uridine kinase: udk.
* CMP <=> Cytidine. dUTP + Cytidine <=> dUDP + CMP (R02372). Catalysed by uridine kinase: udk.
* CDP <=> CMP. ATP + CMP <=> ADP + CDP (R00512, EC 2.7.4.25). Catalysed by CMP/dCMP kinase: cmk (ACL0VS_19965).
* L-Serine <=> 5,10-Methylenetetrahydromethanopterin. L-Serine + 5,6,7,8-Tetrahydromethanopterin <=> 5,10-Methylenetetrahydromethanopterin + Glycine + H2O (R09099, EC 2.1.2.1). Catalysed by glycine hydroxymethyltransferase: glyA.
* Uroporphyrinogen I <=> Coproporphyrinogen I. Uroporphyrinogen I <=> Coproporphyrinogen I + 4 CO2 (R04972, EC 4.1.1.37). Catalysed by uroporphyrinogen decarboxylase: hemE.
* Hydroxyproline <=> L-1-Pyrroline-3-hydroxy-5-carboxylate. Hydroxyproline + NAD+ <=> L-1-Pyrroline-3-hydroxy-5-carboxylate + NADH + H+ (R03291, EC 1.5.1.2). Catalysed by pyrroline-5-carboxylate reductase: proC.
* Hydroxyproline <=> L-1-Pyrroline-3-hydroxy-5-carboxylate. Hydroxyproline + NADP+ <=> L-1-Pyrroline-3-hydroxy-5-carboxylate + NADPH + H+ (R03293, EC 1.5.1.2). Catalysed by pyrroline-5-carboxylate reductase: proC.
* UMP <=> Uridine. UMP + H2O <=> Uridine + Orthophosphate (R00963, EC 3.1.3.5). Catalysed by 5'/3'-nucleotidase: surE.
* UMP <=> Uracil. UMP + Diphosphate <=> Uracil + 5-Phospho-alpha-D-ribose 1-diphosphate (R00966, EC 2.4.2.9). Catalysed by uracil phosphoribosyltransferase: upp (ACL0VS_04810).
* UMP <=> Uridine. UTP + Uridine <=> UDP + UMP (R00967). Catalysed by uridine kinase: udk.
* UMP <=> Uridine. GTP + Uridine <=> GDP + UMP (R00968, EC 2.7.1.48). Catalysed by uridine kinase: udk.
* UMP <=> Uridine. ITP + Uridine <=> IDP + UMP (R00970). Catalysed by uridine kinase: udk.
* UMP <=> Uridine. dGTP + Uridine <=> dGDP + UMP (R01880). Catalysed by uridine kinase: udk.
* UMP <=> Uridine. dTTP + Uridine <=> dTDP + UMP (R02097). Catalysed by uridine kinase: udk.
* UMP <=> Uridine. dCTP + Uridine <=> dCDP + UMP (R02327). Catalysed by uridine kinase: udk.
* UMP <=> Uridine. dUTP + Uridine <=> dUDP + UMP (R02332). Catalysed by uridine kinase: udk.
* UDP-N-acetylmuramoyl-L-alanyl-D-glutamyl-6-carboxy-L-lysyl-D-alanyl-D-alanine <=> Undecaprenyl-diphospho-N-acetylmuramoyl-L-alanyl-D-glutamyl-meso-2,6-diaminopimeloyl-D-alanyl-D-alanine. UDP-N-acetylmuramoyl-L-alanyl-D-glutamyl-6-carboxy-L-lysyl-D-alanyl-D-alanine + di-trans,poly-cis-Undecaprenyl phosphate <=> UMP + Undecaprenyl-diphospho-N-acetylmuramoyl-L-alanyl-D-glutamyl-meso-2,6-diaminopimeloyl-D-alanyl-D-alanine (R05630, EC 2.7.8.13). Catalysed by phospho-N-acetylmuramoyl-pentapeptide-transferase: mraY (ACL0VS_08610).
* Undecaprenyl-diphospho-N-acetylmuramoyl-L-alanyl-D-glutamyl-meso-2,6-diaminopimeloyl-D-alanyl-D-alanine <=> Undecaprenyl-diphospho-N-acetylmuramoyl-(N-acetylglucosamine)-L-alanyl-D-glutamyl-meso-2,6-diaminopimeloyl-D-alanyl-D-alanine. Undecaprenyl-diphospho-N-acetylmuramoyl-L-alanyl-D-glutamyl-meso-2,6-diaminopimeloyl-D-alanyl-D-alanine + UDP-N-acetyl-alpha-D-glucosamine <=> Undecaprenyl-diphospho-N-acetylmuramoyl-(N-acetylglucosamine)-L-alanyl-D-glutamyl-meso-2,6-diaminopimeloyl-D-alanyl-D-alanine + UDP (R05032, EC 2.4.1.227). Catalysed by UDP-N-acetylglucosamine--N-acetylmuramyl-(pentapeptide) pyrophosphoryl-undecaprenol N-acetylglucosamine transferase: murG (ACL0VS_08625).
* 3-Hydroxyanthranilate <=> Cinnavalininate. 2 3-Hydroxyanthranilate + 4 Oxygen <=> Cinnavalininate + 2 Superoxide + 2 Hydrogen peroxide + 2 H+ (R02670, EC 1.11.1.21). Catalysed by catalase-peroxidase: katG.
* Nicotinate D-ribonucleotide <=> Nicotinate. Nicotinate D-ribonucleotide + Diphosphate + ADP + Orthophosphate <=> Nicotinate + 5-Phospho-alpha-D-ribose 1-diphosphate + ATP + H2O + H+ (R01724, EC 6.3.4.21). Catalysed by nicotinate phosphoribosyltransferase: pncB (ACL0VS_11275).
* Nicotinate <=> Nicotinamide. Nicotinamide + H2O <=> Nicotinate + Ammonia (R01268, EC 3.5.1.19). Catalysed by nicotinamidase/pyrazinamidase: pncA (ACL0VS_18765).
* Nicotinate D-ribonucleotide <=> Nicotinate D-ribonucleoside. Nicotinate D-ribonucleotide + H2O <=> Nicotinate D-ribonucleoside + Orthophosphate (R03346, EC 3.1.3.5). Catalysed by 5'/3'-nucleotidase: surE.
* Nicotinate D-ribonucleoside <=> Nicotinate. Nicotinate D-ribonucleoside + Orthophosphate <=> Nicotinate + alpha-D-Ribose 1-phosphate + H+ (R02295, EC 2.4.2.1). Catalysed by purine-nucleoside phosphorylase: deoD.
* dGDP <=> dGTP. dGTP + Pyruvate <=> dGDP + Phosphoenolpyruvate (R01858, EC 2.7.1.40). Catalysed by pyruvate kinase: pyk.
* dCDP <=> dCMP. ATP + dCMP <=> ADP + dCDP (R01665, EC 2.7.4.25). Catalysed by CMP/dCMP kinase: cmk.
* Indole <=> L-Tryptophan. L-Serine + Indole <=> L-Tryptophan + H2O (R00674, EC 4.2.1.20). Catalysed by tryptophan synthase alpha chain: trpA.
* Pyridoxal phosphate <=> Pyridoxamine phosphate. Pyridoxamine phosphate + H2O + Oxygen <=> Pyridoxal phosphate + Ammonia + Hydrogen peroxide (R00277, EC 1.4.3.5). Catalysed by pyridoxamine 5'-phosphate oxidase: pdxH.
* O-Phospho-L-serine <=> L-Cysteine. O-Phospho-L-serine + Hydrogen sulfide <=> L-Cysteine + Orthophosphate (R07274, EC 2.5.1.47). Catalysed by cysteine synthase: cysK.
* Thymidine <=> dTMP. dTMP + H2O <=> Thymidine + Orthophosphate (R01569, EC 3.1.3.5). Catalysed by 5'/3'-nucleotidase: surE.
* 7,8-Diaminononanoate <=> 8-Amino-7-(carboxyamino)nonanoate. 7,8-Diaminononanoate + CO2 <=> 8-Amino-7-(carboxyamino)nonanoate (R12933, EC 6.3.3.3). Catalysed by dethiobiotin synthetase: bioD.
* Urea <=> HCO3-. Urea + 2 H2O <=> HCO3- + 2 Ammonia (R13420, EC 3.5.1.5). Catalysed by urease subunit alpha: ureC (ACL0VS_02805); urease subunit beta: ureB (ACL0VS_02810); urease subunit gamma: ureA (ACL0VS_02815).
* D-Tagatose 6-phosphate <=> D-Tagatose 1,6-bisphosphate. D-Tagatose 6-phosphate + ATP <=> D-Tagatose 1,6-bisphosphate + ADP (R03236, EC 2.7.1.11). Catalysed by 6-phosphofructokinase 1: pfkA.
* D-Tagatose 6-phosphate <=> D-Tagatose 1,6-bisphosphate. CTP + D-Tagatose 6-phosphate <=> CDP + D-Tagatose 1,6-bisphosphate (R03237, EC 2.7.1.11). Catalysed by 6-phosphofructokinase 1: pfkA.
* D-Tagatose 6-phosphate <=> D-Tagatose 1,6-bisphosphate. UTP + D-Tagatose 6-phosphate <=> UDP + D-Tagatose 1,6-bisphosphate (R03238, EC 2.7.1.11). Catalysed by 6-phosphofructokinase 1: pfkA.
* D-Tagatose 6-phosphate <=> D-Tagatose 1,6-bisphosphate. ITP + D-Tagatose 6-phosphate <=> IDP + D-Tagatose 1,6-bisphosphate (R03239, EC 2.7.1.11). Catalysed by 6-phosphofructokinase 1: pfkA.
* sn-Glycerol 3-phosphate <=> Glycerol. ATP + Glycerol <=> ADP + sn-Glycerol 3-phosphate (R00847, EC 2.7.1.30). Catalysed by glycerol kinase: glpK (ACL0VS_11350).
* 1,2-Diacyl-sn-glycerol <=> Phosphatidate. ATP + 1,2-Diacyl-sn-glycerol <=> ADP + Phosphatidate (R02240, EC 2.7.1.107). Catalysed by diacylglycerol kinase (ATP): ACL0VS_01605.
* D-Glucose 6-phosphate <=> D-Glucose. ATP + D-Glucose <=> ADP + D-Glucose 6-phosphate (R00299, EC 2.7.1.2). Catalysed by glucokinase: ACL0VS_15475.
* D-Glucose 6-phosphate <=> D-Fructose 6-phosphate (R00771, EC 5.3.1.9). Catalysed by glucose-6-phosphate isomerase: pgi.
* Glutathione <=> Cys-Gly. Glutathione + H2O <=> Cys-Gly + L-Glutamate (R00494, EC 3.4.19.13). Catalysed by gamma-glutamyltranspeptidase / glutathione hydrolase: ggt (ACL0VS_16575).
* Cys-Gly <=> Glycine + L-Cysteine. Cys-Gly + H2O <=> L-Cysteine + Glycine (R00899, EC 3.4.13.-). Catalysed by dipeptidase D: ACL0VS_13960.
* Glutathione <=> (5-L-Glutamyl)-L-amino acid. Glutathione + L-Amino acid <=> Cys-Gly + (5-L-Glutamyl)-L-amino acid (R01262, EC 2.3.2.2). Catalysed by gamma-glutamyltranspeptidase / glutathione hydrolase: ggt.
* R-S-Glutathione <=> R-S-Cysteinylglycine. R-S-Glutathione + H2O <=> R-S-Cysteinylglycine + L-Glutamate (R03916, EC 2.3.2.2). Catalysed by gamma-glutamyltranspeptidase / glutathione hydrolase: ggt.
* R-S-Cysteinylglycine <=> S-Substituted L-cysteine. R-S-Cysteinylglycine + H2O <=> S-Substituted L-cysteine + Glycine (R04951, EC 3.4.13.-). Catalysed by dipeptidase D: ACL0VS_13960.
* L-Asparagine <=> L-Aspartate. ATP + L-Aspartate + L-Glutamine + H2O <=> AMP + Diphosphate + L-Asparagine + L-Glutamate (R00578, EC 6.3.5.4). Catalysed by asparagine synthase (glutamine-hydrolysing): asnB (ACL0VS_07830), asnB (ACL0VS_10800), asnB (ACL0VS_13890).
* ITP <=> IMP. ITP + H2O <=> IMP + Diphosphate (R00720, EC 3.6.1.66). Catalysed by XTP/dITP diphosphohydrolase: rdgB.
* Histamine <=> L-Histidine. L-Histidine <=> Histamine + CO2 (R01167, EC 4.1.1.22). Catalysed by histidine decarboxylase: ACL0VS_09730.
* Deoxycytidine <=> dCMP. dCMP + H2O <=> Deoxycytidine + Orthophosphate (R01664, EC 3.1.3.5). Catalysed by 5'/3'-nucleotidase: surE.
* Pyridoxal <=> Pyridoxamine. Pyridoxamine + H2O + Oxygen <=> Pyridoxal + Ammonia + Hydrogen peroxide (R01710, EC 1.4.3.5). Catalysed by pyridoxamine 5'-phosphate oxidase: pdxH.
* Pyridoxal <=> Pyridoxine. Pyridoxine + Oxygen <=> Pyridoxal + Hydrogen peroxide (R01711, EC 1.4.3.5). Catalysed by pyridoxamine 5'-phosphate oxidase: pdxH.
* (R)-S-Lactoylglutathione <=> (R)-Lactate. (R)-S-Lactoylglutathione + H2O <=> Glutathione + (R)-Lactate (R01736, EC 3.1.2.6). Catalysed by hydroxyacylglutathione hydrolase: ACL0VS_05125.
* Mannitol <=> D-Mannitol 1-phosphate. D-Mannitol 1-phosphate + H2O <=> Mannitol + Orthophosphate (R02167, EC 3.1.3.22). Catalysed by mannitol-1-/sugar-/sorbitol-6-/2-deoxyglucose-6-phosphatase: hxpB (ACL0VS_17650).
* Nicotinamide-beta-riboside <=> Nicotinamide. Nicotinamide-beta-riboside + Orthophosphate <=> Nicotinamide + alpha-D-Ribose 1-phosphate (R02294, EC 2.4.2.1). Catalysed by purine-nucleoside phosphorylase: deoD.
* Nicotinamide-beta-riboside <=> Nicotinamide D-ribonucleotide. Nicotinamide D-ribonucleotide + H2O <=> Nicotinamide-beta-riboside + Orthophosphate (R02323, EC 3.1.3.5). Catalysed by 5'/3'-nucleotidase: surE.
* Nicotinamide D-ribonucleotide <=> NAD+. ATP + Nicotinamide D-ribonucleotide <=> Diphosphate + NAD+ (R00137, EC 2.7.7.18). Catalysed by nicotinate-nucleotide adenylyltransferase: nadD.
* Deoxyuridine <=> dUMP. dUMP + H2O <=> Deoxyuridine + Orthophosphate (R02102, EC 3.1.3.5). Catalysed by 5'/3'-nucleotidase: surE.
* Deoxyuridine <=> Uracil. Deoxyuridine + Orthophosphate <=> Uracil + 2-Deoxy-D-ribose 1-phosphate (R02484, EC 2.4.2.1). Catalysed by purine-nucleoside phosphorylase: deoD.
* beta-D-Fructose 6-phosphate <=> alpha-D-Glucose 6-phosphate. alpha-D-Glucose 6-phosphate <=> beta-D-Fructose 6-phosphate (R02740, EC 5.3.1.9). Catalysed by glucose-6-phosphate isomerase: pgi.
* UDP-N-acetylmuramoyl-L-alanine <=> UDP-N-acetylmuramoyl-L-alanyl-D-glutamate. ATP + UDP-N-acetylmuramoyl-L-alanine + D-Glutamate <=> ADP + Orthophosphate + UDP-N-acetylmuramoyl-L-alanyl-D-glutamate (R02783, EC 6.3.2.9). Catalysed by UDP-N-acetylmuramoylalanine--D-glutamate ligase: murD (ACL0VS_08615).
* UDPMurNAc(oyl-L-Ala-D-gamma-Glu-L-Lys-D-Ala-D-Ala) <=> MurAc(oyl-L-Ala-D-gamma-Glu-L-Lys-D-Ala-D-Ala)-diphospho-undecaprenol. UDPMurNAc(oyl-L-Ala-D-gamma-Glu-L-Lys-D-Ala-D-Ala) + di-trans,poly-cis-Undecaprenyl phosphate <=> UMP + MurAc(oyl-L-Ala-D-gamma-Glu-L-Lys-D-Ala-D-Ala)-diphospho-undecaprenol (R05629, EC 2.7.8.13). Catalysed by phospho-N-acetylmuramoyl-pentapeptide-transferase: mraY.
* MurAc(oyl-L-Ala-D-gamma-Glu-L-Lys-D-Ala-D-Ala)-diphospho-undecaprenol <=> Undecaprenyl-diphospho-N-acetylmuramoyl-(N-acetylglucosamine)-L-alanyl-gamma-D-glutamyl-L-lysyl-D-alanyl-D-alanine. MurAc(oyl-L-Ala-D-gamma-Glu-L-Lys-D-Ala-D-Ala)-diphospho-undecaprenol + UDP-N-acetyl-alpha-D-glucosamine <=> Undecaprenyl-diphospho-N-acetylmuramoyl-(N-acetylglucosamine)-L-alanyl-gamma-D-glutamyl-L-lysyl-D-alanyl-D-alanine + UDP (R05662, EC 2.4.1.227). Catalysed by UDP-N-acetylglucosamine--N-acetylmuramyl-(pentapeptide) pyrophosphoryl-undecaprenol N-acetylglucosamine transferase: murG.
* XTP <=> Xanthosine 5'-phosphate. XTP + H2O <=> Xanthosine 5'-phosphate + Diphosphate (R02720, EC 3.6.1.66). Catalysed by XTP/dITP diphosphohydrolase: rdgB.
* 3'-AMP <=> Adenosine. 3'-AMP + H2O <=> Adenosine + Orthophosphate (R01562, EC 3.1.3.6). Catalysed by 5'/3'-nucleotidase: surE.
* 3'-UMP <=> Uridine. 3'-UMP + H2O <=> Uridine + Orthophosphate (R01877, EC 3.1.3.6). Catalysed by 5'/3'-nucleotidase: surE.
* Carbamate <=> Carbamoyl phosphate. ATP + Carbamate <=> ADP + Carbamoyl phosphate (R01395, EC 6.3.5.5). Catalysed by carbamoyl-phosphate synthase large subunit: carB.
* D-Allose 6-phosphate <=> D-Allulose 6-phosphate (R09030, EC 5.3.1.6). Catalysed by ribose 5-phosphate isomerase B: rpiB.
* L-Selenocysteine <=> L-Alanine + Hydrogen selenide. L-Selenocysteine + Reduced acceptor <=> Hydrogen selenide + L-Alanine + Acceptor (R03599, EC 4.4.1.16). Catalysed by cysteine desulfurase / selenocysteine lyase: ACL0VS_10025.
* 3'-CMP <=> Cytidine. 3'-CMP + H2O <=> Cytidine + Orthophosphate (R02370, EC 3.1.3.6). Catalysed by 5'/3'-nucleotidase: surE.
* Selenohomocysteine <=> L-Selenomethionine. Selenohomocysteine + 5-Methyltetrahydropteroyltri-L-glutamate <=> L-Selenomethionine + Tetrahydropteroyltri-L-glutamate (R09365, EC 2.1.1.13, 2.1.1.14). Catalysed by 5-methyltetrahydrofolate--homocysteine methyltransferase: metH; 5-methyltetrahydropteroyltriglutamate--homocysteine methyltransferase: metE.
* Guanosine 3'-phosphate <=> Guanosine. Guanosine 3'-phosphate + H2O <=> Guanosine + Orthophosphate (R02148, EC 3.1.3.6). Catalysed by 5'/3'-nucleotidase: surE.
* (S)-2-Aminobutanoate <=> 2-Oxobutanoate. (S)-2-Aminobutanoate + 2-Oxoglutarate <=> 2-Oxobutanoate + L-Glutamate (R10991, EC 2.6.1.42). Catalysed by branched-chain amino acid aminotransferase: ACL0VS_18265.

[Other genes on the map]
* ACL0VS_05635: cbb3-type cytochrome c oxidase N-terminal domain-containing protein [K00406]
* atpB (ACL0VS_00200): F-type H+-transporting ATPase subunit a [K02108]
* atpE (ACL0VS_00195): F-type H+-transporting ATPase subunit c [K02110]
* atpA (ACL0VS_00180): F-type H+/Na+-transporting ATPase subunit alpha [K02111; EC 7.1.2.2, 7.2.2.1]
* atpD (ACL0VS_20240): F-type H+/Na+-transporting ATPase subunit beta [K02112; EC 7.1.2.2, 7.2.2.1]
* atpH (ACL0VS_00185): F-type H+-transporting ATPase subunit delta [K02113]
* atpG (ACL0VS_00175): F-type H+-transporting ATPase subunit gamma [K02115]
* mtgA (ACL0VS_01860): peptidoglycan glycosyltransferase [K03814; EC 2.4.99.28]

[Modules complete in this genome]
* Cysteine biosynthesis, serine => cysteine (M00021)
* Tryptophan biosynthesis, chorismate => tryptophan (M00023)
* C10-C20 isoprenoid biosynthesis, bacteria (M00364)
* Histidine biosynthesis, PRPP => histidine (M00026)
* De novo purine biosynthesis, PRPP + glutamine => IMP (M00048)
* Adenine ribonucleotide biosynthesis, IMP => ADP,ATP (M00049)
* Cytochrome c oxidase, cbb3-type (M00156)
* beta-Oxidation, acyl-CoA synthesis (M00086)
* CMP-KDO biosynthesis, ribulose-5P => CMP-KDO (M00063)
* NADH:quinone oxidoreductase, prokaryotes (M00144)
* Citrate cycle, first carbon oxidation, oxaloacetate => 2-oxoglutarate (M00010)
* Citrate cycle, second carbon oxidation, 2-oxoglutarate => oxaloacetate (M00011)
* Glyoxylate cycle (M00012)
* Glycolysis, core module involving three-carbon compounds (M00002)
* Gluconeogenesis, oxaloacetate => fructose-6P (M00003)
* Pentose phosphate pathway, oxidative phase, glucose-6P => ribulose-5P (M00006)
* Glycolysis (Embden-Meyerhof pathway), glucose => pyruvate (M00001)
* Pentose phosphate pathway, non-oxidative phase, fructose-6P => ribose-5P (M00007)
* Coenzyme A biosynthesis, pantothenate => CoA (M00120)
* Heme biosynthesis, plants and bacteria, glutamate => heme (M00121)
* Biotin biosynthesis, pimeloyl-ACP/CoA => biotin (M00123)
* Isoleucine biosynthesis, threonine => 2-oxobutanoate => isoleucine (M00570)
* F-type ATPase, prokaryotes and chloroplasts (M00157)
* Leucine biosynthesis, 2-oxoisovalerate => 2-oxoisocaproate (M00432)
* dTDP-L-Rha biosynthesis, Glc-1P => dTDP-L-Rha (M00793)
* Glycogen biosynthesis, glucose-1P => glycogen/starch (M00854)
* Lipoic acid biosynthesis, plants and bacteria, octanoyl-ACP => dihydrolipoyl-E2/H (M00881)
